888817.3 (emmamglass/ProbioticsAndWomensHealth): Drug metabolism - cytochrome P450
Organism: Streptococcus sanguinis SK405
4 reactions and 6 genes.
The model file names no subsystems; reactions are grouped by the subsystem or pathway that their identifiers have in BiGG, VMH, KEGG or MetaCyc, so a group may be only a fragment of its pathway.
Gene identifiers with a prefix, such as efq:DR75_2149, appear to be sequence matches in KEGG and can belong to other species.

1. 2-phenyl-1,3-propanediol monocarbamate:NAD+ oxidoreductase, EC 1.1.1.1
   2-Phenyl-1,3-propanediol monocarbamate + NAD <-> 3-Carbamoyl-2-phenylpropionaldehyde + NADH + H+  (cytosol)
   Genes: efq:DR75_2149 or ssa:SSA_0921 or ssa:SSA_1917

2. 4-hydroxy-5-phenyltetrahydro-1,3-oxazin-2-one:NAD+ oxidoreductase, EC 1.1.1.1
   4-Hydroxy-5-phenyltetrahydro-1,3-oxazin-2-one + NAD -> 5-Phenyl-1,3-oxazinane-2,4-dione + NADH + H+  (cytosol)
   Genes: efq:DR75_2149 or ssa:SSA_0921 or ssa:SSA_1917

3. alcophosphamide:NAD+ oxidoreductase, EC 1.1.1.1
   Aldophosphamide + NADH + H+ <-> Alcophosphamide + NAD  (cytosol)
   Genes: efq:DR75_2149 or ssa:SSA_0921 or ssa:SSA_1917

4. 4-Glutathionyl Cyclophosphamide Hydrolase, EC 2.5.1.18
   GSH + Aldophosphamide <-> 4-Glutathionyl cyclophosphamide + H2O  (cytosol)
   Genes: sjp:SJA_C1-19860 or aeu:ACEE_09445 or sar:SAR0971